Pathway: Microbial metabolism in diverse environments - Salinarchaeum sp. Harcht-Bsk1 (part 2 of 2)
KEGG pathway sali01120
Organism: Salinarchaeum sp. Harcht-Bsk1 (Prokaryotes > Archaea > Methanobacteriota > Salinarchaeum)
Derived from the reference map by orthology, which does not show that the pathway is active here.

Further reactions:
- 5,10-Methenyltetrahydrofolate <=> 5,10-Methylenetetrahydrofolate. 5,10-Methylenetetrahydrofolate + NADP+ <=> 5,10-Methenyltetrahydrofolate + NADPH (R01220, EC 1.5.1.5). Catalysed by methylenetetrahydrofolate dehydrogenase (NADP+) / methenyltetrahydrofolate cyclohydrolase: L593_12635.
- (2R)-3-Sulfolactate <=> 3-Sulfopyruvate. (2R)-3-Sulfolactate + NAD+ <=> 3-Sulfopyruvate + NADH + H+ (R07136, EC 1.1.1.37). Catalysed by malate dehydrogenase: L593_05625.
- D-Galactonate <=> 2-Dehydro-3-deoxy-D-galactonate. D-Galactonate <=> 2-Dehydro-3-deoxy-D-galactonate + H2O (R03033, EC 4.2.1.140, 4.2.1.6). Catalysed by galactonate dehydratase: L593_06515, L593_14060; gluconate/galactonate dehydratase: L593_03520, L593_07320.
- L-Aspartate <=> 4-Phospho-L-aspartate. ATP + L-Aspartate <=> ADP + 4-Phospho-L-aspartate (R00480, EC 2.7.2.4). Catalysed by aspartate kinase: L593_08650.
- 4-Phospho-L-aspartate <=> L-Aspartate 4-semialdehyde. L-Aspartate 4-semialdehyde + Orthophosphate + NADP+ <=> 4-Phospho-L-aspartate + NADPH + H+ (R02291, EC 1.2.1.11). Catalysed by aspartate-semialdehyde dehydrogenase: L593_10400.
- (S)-Malate <=> Pyruvate + CO2. (S)-Malate + NADP+ <=> Pyruvate + CO2 + NADPH + H+ (R00216, EC 1.1.1.40). Catalysed by malate dehydrogenase (oxaloacetate-decarboxylating)(NADP+): L593_08630.
- 3'-Phosphoadenylyl sulfate <=> Sulfite. Thioredoxin + 3'-Phosphoadenylyl sulfate <=> Thioredoxin disulfide + Sulfite + Adenosine 3',5'-bisphosphate (R02021, EC 1.8.4.8). Catalysed by phosphoadenosine phosphosulfate reductase: L593_09640.
- Nitrite <=> Nitric oxide. Nitric oxide + H2O + Ferricytochrome c <=> Nitrite + Ferrocytochrome c + H+ (R00783, EC 1.7.2.1). Catalysed by nitrite reductase (NO-forming): L593_03900.
- Nitrite <=> Nitric oxide. Nitric oxide + H2O + Oxidized azurin <=> Nitrite + Reduced azurin + H+ (R00785, EC 1.7.2.1). Catalysed by nitrite reductase (NO-forming): L593_03900.
- Nitrite <=> Ammonia. Ammonia + 2 H2O + 6 Oxidized ferredoxin <=> Nitrite + 6 Reduced ferredoxin + 6 H+ (R00790, EC 1.7.7.1). Catalysed by ferredoxin-nitrite reductase: L593_06170.
- Thiosulfate <=> Sulfate. Thiosulfate + 5 H2O + 8 Ferricytochrome c <=> 2 Sulfate + 8 Ferrocytochrome c + 10 H+ (R10151). Catalysed by S-sulfosulfanyl-L-cysteine sulfohydrolase: L593_04315.
- Acetaldehyde <=> Acetate. Acetaldehyde + NAD+ + H2O <=> Acetate + NADH + H+ (R00710, EC 1.2.1.3). Catalysed by aldehyde dehydrogenase (NAD+): L593_01005, L593_01155, L593_02430.
- Acetate <=> Acetyl-CoA. ATP + Acetate + CoA <=> ADP + Acetyl-CoA + Orthophosphate (R00229, EC 6.2.1.13). Catalysed by acetate---CoA ligase (ADP-forming): L593_12905.
- Pyruvate <=> Phosphoenolpyruvate. ATP + Pyruvate <=> ADP + Phosphoenolpyruvate (R00200, EC 2.7.1.40). Catalysed by pyruvate kinase: L593_08940.
- Phosphoenolpyruvate <=> Enolpyruvoyl-2-diphospho-5'-guanosine. Phosphoenolpyruvate + GTP <=> Enolpyruvoyl-2-diphospho-5'-guanosine + Diphosphate (R12646, EC 2.7.7.105). Catalysed by 2-phospho-L-lactate/phosphoenolpyruvate guanylyltransferase: L593_00100.
- Enolpyruvoyl-2-diphospho-5'-guanosine + 7,8-Didemethyl-8-hydroxy-5-deazariboflavin <=> Dehydro coenzyme F420-0. Enolpyruvoyl-2-diphospho-5'-guanosine + 7,8-Didemethyl-8-hydroxy-5-deazariboflavin <=> GMP + Dehydro coenzyme F420-0 (R12648, EC 2.7.8.28). Catalysed by LPPG:FO 2-phospho-L-lactate transferase: L593_00185.
- Pyruvate <=> Acetyl-CoA. Pyruvate + CoA + NAD+ <=> Acetyl-CoA + CO2 + NADH + H+ (R00209, EC 1.2.1.104). Catalysed by pyruvate dehydrogenase E1 component subunit alpha: L593_02320, L593_09440; pyruvate dehydrogenase E1 component subunit beta: L593_09445; dihydrolipoyl dehydrogenase: L593_09470; pyruvate dehydrogenase E2 component (dihydrolipoyllysine-residue acetyltransferase): L593_09450.
- Succinate semialdehyde <=> Succinate. Succinate semialdehyde + NAD+ + H2O <=> Succinate + NADH + H+ (R00713, EC 1.2.1.16). Catalysed by succinate-semialdehyde dehydrogenase / glutarate-semialdehyde dehydrogenase: gabD2, L593_12025.
- Succinate semialdehyde <=> Succinate. Succinate semialdehyde + NADP+ + H2O <=> Succinate + NADPH + H+ (R00714, EC 1.2.1.16, 1.2.1.79). Catalysed by succinate-semialdehyde dehydrogenase / glutarate-semialdehyde dehydrogenase: gabD2, L593_12025.
- (S)-3-Hydroxybutanoyl-CoA <=> Acetoacetyl-CoA. (S)-3-Hydroxybutanoyl-CoA + NADP+ <=> Acetoacetyl-CoA + NADPH + H+ (R01976, EC 1.1.1.157). Catalysed by 3-hydroxybutyryl-CoA dehydrogenase: L593_06460, L593_13025.
- L-Glutamate <=> L-Glutamine. 2 L-Glutamate + 2 Oxidized ferredoxin <=> L-Glutamine + 2-Oxoglutarate + 2 Reduced ferredoxin + 2 H+ (R00021, EC 1.4.7.1). Catalysed by glutamate synthase (ferredoxin): L593_09320.
- L-Glutamate <=> 2-Oxoglutarate. L-Glutamate + NAD+ + H2O <=> 2-Oxoglutarate + Ammonia + NADH + H+ (R00243, EC 1.4.1.3). Catalysed by glutamate dehydrogenase (NAD(P)+): L593_01520, L593_13385.
- 2-Oxoglutarate <=> Succinyl-CoA. 2-Oxoglutarate + CoA + NAD+ <=> Succinyl-CoA + CO2 + NADH + H+ (R08549, EC 1.2.1.105). Catalysed by dihydrolipoyl dehydrogenase: L593_09470.
- 4-Aminobutanoate <=> Succinate semialdehyde. 4-Aminobutanoate + 2-Oxoglutarate <=> Succinate semialdehyde + L-Glutamate (R01648, EC 2.6.1.19). Catalysed by 4-aminobutyrate aminotransferase: L593_11065.
- L-Glutamate <=> L-Glutamyl-tRNA(Glu). tRNA(Glu) + L-Glutamate + ATP <=> L-Glutamyl-tRNA(Glu) + Diphosphate + AMP (R05578, EC 6.1.1.17). Catalysed by glutamyl-tRNA synthetase: gltX (L593_01120).
- L-Glutamyl-tRNA(Glu) <=> (S)-4-Amino-5-oxopentanoate. L-Glutamyl-tRNA(Glu) + NADPH + H+ <=> (S)-4-Amino-5-oxopentanoate + tRNA(Glu) + NADP+ (R04109, EC 1.2.1.70). Catalysed by glutamyl-tRNA reductase: hemA (L593_09720).
- (S)-4-Amino-5-oxopentanoate <=> 5-Aminolevulinate. 5-Aminolevulinate <=> (S)-4-Amino-5-oxopentanoate (R02272, EC 5.4.3.8). Catalysed by glutamate-1-semialdehyde 2,1-aminomutase: L593_12795.
- 5-Aminolevulinate <=> Porphobilinogen. 2 5-Aminolevulinate <=> Porphobilinogen + 2 H2O (R00036, EC 4.2.1.24). Catalysed by porphobilinogen synthase: L593_09930.
- Porphobilinogen <=> Hydroxymethylbilane. 4 Porphobilinogen + H2O <=> Hydroxymethylbilane + 4 Ammonia (R00084, EC 2.5.1.61). Catalysed by hydroxymethylbilane synthase: L593_03660.
- Hydroxymethylbilane <=> Uroporphyrinogen III. Hydroxymethylbilane <=> Uroporphyrinogen III + H2O (R03165, EC 4.2.1.75). Catalysed by uroporphyrinogen-III synthase: hemD (L593_03650).
- Uroporphyrinogen III <=> Precorrin 2. 2 S-Adenosyl-L-methionine + Uroporphyrinogen III <=> 2 S-Adenosyl-L-homocysteine + Precorrin 2 (R03194, EC 2.1.1.107). Catalysed by uroporphyrin-III C-methyltransferase: L593_03655.
- 3-Phospho-D-glycerate <=> 3-Phosphonooxypyruvate. 3-Phospho-D-glycerate + NAD+ <=> 3-Phosphonooxypyruvate + NADH + H+ (R01513, EC 1.1.1.95). Catalysed by D-3-phosphoglycerate dehydrogenase / 2-oxoglutarate reductase: L593_07170, L593_08075.
- Glycerone phosphate <=> Methylglyoxal. Glycerone phosphate <=> Methylglyoxal + Orthophosphate (R01016, EC 4.2.3.3). Catalysed by methylglyoxal synthase: mgsA (L593_05035).
- D-Ribose 5-phosphate <=> 5-Phospho-alpha-D-ribose 1-diphosphate. ATP + D-Ribose 5-phosphate <=> AMP + 5-Phospho-alpha-D-ribose 1-diphosphate (R01049, EC 2.7.6.1). Catalysed by ribose-phosphate pyrophosphokinase: L593_07265.
- Hydrogen sulfide + O-Acetyl-L-serine <=> Acetate + L-Cysteine. O-Acetyl-L-serine + Hydrogen sulfide <=> L-Cysteine + Acetate (R00897, EC 2.5.1.47). Catalysed by cysteine synthase: L593_09160.
- L-Serine <=> 5,10-Methylenetetrahydromethanopterin. L-Serine + 5,6,7,8-Tetrahydromethanopterin <=> 5,10-Methylenetetrahydromethanopterin + Glycine + H2O (R09099, EC 2.1.2.1). Catalysed by glycine hydroxymethyltransferase: glyA.
- 2-Phospho-D-glycerate <=> 3-Phospho-D-glycerate (R01518, EC 5.4.2.12). Catalysed by 2,3-bisphosphoglycerate-independent phosphoglycerate mutase: L593_11605.
- alpha-D-Glucose 6-phosphate <=> beta-D-Fructose 6-phosphate (R02740, EC 5.3.1.9). Catalysed by glucose-6-phosphate isomerase: L593_13185.
- 2,3-Dihydroxytoluene <=> 2-Hydroxy-6-keto-2,4-heptadienoate. 2,3-Dihydroxytoluene + Oxygen <=> 2-Hydroxy-6-keto-2,4-heptadienoate (R04089, EC 1.13.11.2). Catalysed by catechol 2,3-dioxygenase: L593_07315.
- Coenzyme F420 <=> Reduced coenzyme F420. Coenzyme F420 + Hydrogen <=> Reduced coenzyme F420 (R03025, EC 1.12.98.1). Catalysed by coenzyme F420 hydrogenase subunit beta: L593_06175.
- L-Aspartate 4-semialdehyde <=> (2S,4S)-4-Hydroxy-2,3,4,5-tetrahydrodipicolinate. L-Aspartate 4-semialdehyde + Pyruvate <=> (2S,4S)-4-Hydroxy-2,3,4,5-tetrahydrodipicolinate + H2O (R10147, EC 4.3.3.7). Catalysed by 4-hydroxy-tetrahydrodipicolinate synthase: L593_01340, L593_09040.
- 3-Oxopimeloyl-CoA <=> Glutaryl-CoA. 3-Oxopimeloyl-CoA + CoA <=> Glutaryl-CoA + Acetyl-CoA (R05586, EC 2.3.1.16). Catalysed by acetyl-CoA acyltransferase: L593_06730.
- Ammonia <=> L-Glutamine. ATP + L-Glutamate + Ammonia <=> ADP + Orthophosphate + L-Glutamine (R00253, EC 6.3.1.2). Catalysed by glutamine synthetase: L593_05760, L593_05765.
- Acrylic acid <=> Acrylamide. Acrylic acid + Ammonia <=> Acrylamide + H2O (R05551, EC 3.5.1.4). Catalysed by amidase: L593_09615.
- Hydrogen sulfide <=> Polysulfide. n Hydrogen sulfide + n Quinone <=> Polysulfide + n Hydroquinone (R10152, EC 1.8.5.4). Catalysed by sulfide:quinone oxidoreductase: L593_03060.
- Hydrogen sulfide <=> Sulfur. Hydrogen sulfide + NAD+ <=> Sulfur + NADH + H+ (R10419, EC 1.8.1.18). Catalysed by CoA-dependent NAD(P)H sulfur oxidoreductase: L593_10585.
- Hydrogen sulfide <=> Sulfur. Hydrogen sulfide + NADP+ <=> Sulfur + NADPH + H+ (R10438, EC 1.8.1.18). Catalysed by CoA-dependent NAD(P)H sulfur oxidoreductase: L593_10585.
- Thiosulfate <=> Sulfite. Thiosulfate + Cyanide ion <=> Sulfite + Thiocyanate (R01931, EC 2.8.1.1). Catalysed by thiosulfate/3-mercaptopyruvate sulfurtransferase: L593_09915, L593_09920.
- UDP-glucose <=> UDP-glucuronate. UDP-glucose + H2O + 2 NAD+ <=> UDP-glucuronate + 2 NADH + 2 H+ (R00286, EC 1.1.1.22). Catalysed by UDPglucose 6-dehydrogenase: L593_04820.
- O-Phospho-L-serine <=> L-Serine. O-Phospho-L-serine + H2O <=> L-Serine + Orthophosphate (R00582, EC 3.1.3.3). Catalysed by phosphoserine phosphatase: L593_03375.
- Ethanol <=> Acetaldehyde. Ethanol + NAD+ <=> Acetaldehyde + NADH + H+ (R00754, EC 1.1.1.1). Catalysed by alcohol dehydrogenase: L593_01010.
- D-Fructose <=> D-Fructose 1-phosphate. ATP + D-Fructose <=> ADP + D-Fructose 1-phosphate (R00866, EC 2.7.1.3). Catalysed by ketohexokinase: L593_12750.
- D-Fructose 1-phosphate <=> Glycerone phosphate. D-Fructose 1-phosphate <=> Glycerone phosphate + D-Glyceraldehyde (R02568, EC 4.1.2.13). Catalysed by fructose-bisphosphate aldolase, class I: L593_00755; fructose-bisphosphate aldolase / 2-amino-3,7-dideoxy-D-threo-hept-6-ulosonate synthase: L593_00075.
- beta-D-Glucose <=> beta-D-Glucose 6-phosphate. ATP + beta-D-Glucose <=> ADP + beta-D-Glucose 6-phosphate (R01600, EC 2.7.1.2). Catalysed by glucokinase: L593_11755, L593_14140.
- alpha-D-Glucose <=> alpha-D-Glucose 6-phosphate. ATP + alpha-D-Glucose <=> ADP + alpha-D-Glucose 6-phosphate (R01786, EC 2.7.1.2). Catalysed by glucokinase: L593_11755, L593_14140.
- D-Glucose 1-phosphate <=> alpha-D-Glucose 6-phosphate (R00959, EC 5.4.2.2). Catalysed by phosphomannomutase / phosphoglucomutase: L593_08850.
- Benzoyl phosphate <=> Benzoate. Benzoyl phosphate + H2O <=> Benzoate + Orthophosphate (R01421, EC 3.6.1.7). Catalysed by acylphosphatase: L593_11870.
- Pyridoxine <=> Pyridoxal. Pyridoxine + NADP+ <=> Pyridoxal + NADPH + H+ (R01708, EC 1.1.1.65). Catalysed by pyridoxine 4-dehydrogenase: L593_11505.
- L-Homoserine <=> O-Phospho-L-homoserine. ATP + L-Homoserine <=> ADP + O-Phospho-L-homoserine (R01771, EC 2.7.1.39). Catalysed by homoserine kinase: L593_13785.
- O-Phospho-L-homoserine <=> L-Threonine. O-Phospho-L-homoserine + H2O <=> L-Threonine + Orthophosphate (R01466, EC 4.2.3.1). Catalysed by threonine synthase: L593_00885, L593_07180, L593_15030, L593_15110.
- L-Threonine <=> Glycine. L-Threonine <=> Glycine + Acetaldehyde (R00751, EC 4.1.2.48). Catalysed by threonine aldolase: L593_08175.
- L-Homoserine <=> L-Aspartate 4-semialdehyde. L-Homoserine + NAD+ <=> L-Aspartate 4-semialdehyde + NADH + H+ (R01773, EC 1.1.1.3). Catalysed by homoserine dehydrogenase: L593_07715.
- L-Homoserine <=> L-Aspartate 4-semialdehyde. L-Homoserine + NADP+ <=> L-Aspartate 4-semialdehyde + NADPH + H+ (R01775, EC 1.1.1.3). Catalysed by homoserine dehydrogenase: L593_07715.
- L-Homoserine <=> O-Succinyl-L-homoserine. Succinyl-CoA + L-Homoserine <=> CoA + O-Succinyl-L-homoserine (R01777, EC 2.3.1.46). Catalysed by homoserine O-acetyltransferase/O-succinyltransferase: L593_03365.
- meso-2,6-Diaminoheptanedioate <=> L-Lysine. meso-2,6-Diaminoheptanedioate <=> L-Lysine + CO2 (R00451, EC 4.1.1.20). Catalysed by diaminopimelate decarboxylase: L593_09055.
- 7-Methyl-3-oxo-6-octenoyl-CoA <=> 5-Methylhex-4-enoyl-CoA + Acetyl-CoA. 7-Methyl-3-oxo-6-octenoyl-CoA + CoA <=> 5-Methylhex-4-enoyl-CoA + Acetyl-CoA (R08091, EC 2.3.1.16). Catalysed by acetyl-CoA acyltransferase: L593_06730.
- 5-Methyl-3-oxo-4-hexenoyl-CoA <=> 3-Methylcrotonyl-CoA. 5-Methyl-3-oxo-4-hexenoyl-CoA + CoA <=> 3-Methylcrotonyl-CoA + Acetyl-CoA (R08095, EC 2.3.1.16). Catalysed by acetyl-CoA acyltransferase: L593_06730.
- 4-Hydroxyphenylglyoxylate <=> 4-Hydroxybenzaldehyde. 4-Hydroxyphenylglyoxylate <=> 4-Hydroxybenzaldehyde + CO2 (R02672, EC 4.1.1.7). Catalysed by benzoylformate decarboxylase: L593_01145.
- 2,3,4,5-Tetrahydrodipicolinate <=> (2S,4S)-4-Hydroxy-2,3,4,5-tetrahydrodipicolinate. 2,3,4,5-Tetrahydrodipicolinate + NAD+ + H2O <=> (2S,4S)-4-Hydroxy-2,3,4,5-tetrahydrodipicolinate + NADH + H+ (R04198, EC 1.17.1.8). Catalysed by 4-hydroxy-tetrahydrodipicolinate reductase: L593_09045.
- 2,3,4,5-Tetrahydrodipicolinate <=> (2S,4S)-4-Hydroxy-2,3,4,5-tetrahydrodipicolinate. 2,3,4,5-Tetrahydrodipicolinate + NADP+ + H2O <=> (2S,4S)-4-Hydroxy-2,3,4,5-tetrahydrodipicolinate + NADPH + H+ (R04199, EC 1.17.1.8). Catalysed by 4-hydroxy-tetrahydrodipicolinate reductase: L593_09045.
- 2,3,4,5-Tetrahydrodipicolinate <=> N-Succinyl-2-L-amino-6-oxoheptanedioate. Succinyl-CoA + 2,3,4,5-Tetrahydrodipicolinate + H2O <=> CoA + N-Succinyl-2-L-amino-6-oxoheptanedioate (R04365, EC 2.3.1.117). Catalysed by 2,3,4,5-tetrahydropyridine-2,6-dicarboxylate N-succinyltransferase: dapD (L593_09050).
- 3-Sulfocatechol <=> 2-Hydroxymuconate. 3-Sulfocatechol + Oxygen + H2O <=> 2-Hydroxymuconate + Sulfite (R07795, EC 1.13.11.2). Catalysed by catechol 2,3-dioxygenase: L593_07315.
- 1,2-Dichloroethane <=> 2-Chloroethanol. 1,2-Dichloroethane + H2O <=> 2-Chloroethanol + Hydrochloric acid (R05284, EC 3.8.1.5). Catalysed by haloalkane dehalogenase: L593_05270.
- Chloroacetaldehyde <=> Chloroacetic acid. Chloroacetaldehyde + NAD+ + H2O <=> Chloroacetic acid + NADH + H+ (R05286, EC 1.2.1.3). Catalysed by aldehyde dehydrogenase (NAD+): L593_01005, L593_01155, L593_02430.
- trans-1,3-Dichloropropene <=> trans-3-Chloro-2-propene-1-ol. trans-1,3-Dichloropropene + H2O <=> trans-3-Chloro-2-propene-1-ol + Hydrochloric acid (R05367, EC 3.8.1.5). Catalysed by haloalkane dehalogenase: L593_05270.
- trans-3-Chloro-2-propene-1-ol <=> trans-3-Chloroallyl aldehyde. trans-3-Chloro-2-propene-1-ol + NAD+ <=> trans-3-Chloroallyl aldehyde + NADH + H+ (R05233, EC 1.1.1.1). Catalysed by alcohol dehydrogenase: L593_01010.
- trans-3-Chloroallyl aldehyde <=> trans-3-Chloroacrylic acid. trans-3-Chloroallyl aldehyde + H2O <=> trans-3-Chloroacrylic acid + 2 H+ (R05237, EC 1.2.1.3). Catalysed by aldehyde dehydrogenase (NAD+): L593_01005, L593_01155, L593_02430.
- cis-1,3-Dichloropropene <=> cis-3-Chloro-2-propene-1-ol. cis-1,3-Dichloropropene + H2O <=> cis-3-Chloro-2-propene-1-ol + Hydrochloric acid (R05368, EC 3.8.1.5). Catalysed by haloalkane dehalogenase: L593_05270.
- cis-3-Chloro-2-propene-1-ol <=> cis-3-Chloroallyl aldehyde. cis-3-Chloro-2-propene-1-ol + NAD+ <=> cis-3-Chloroallyl aldehyde + NADH + H+ (R05234, EC 1.1.1.1). Catalysed by alcohol dehydrogenase: L593_01010.
- cis-3-Chloroallyl aldehyde <=> cis-3-Chloroacrylic acid. cis-3-Chloroallyl aldehyde + H2O <=> cis-3-Chloroacrylic acid + 2 H+ (R05238, EC 1.2.1.3). Catalysed by aldehyde dehydrogenase (NAD+): L593_01005, L593_01155, L593_02430.
- 1,3,4,6-Tetrachloro-1,4-cyclohexadiene <=> 2,4,5-Trichloro-2,5-cyclohexadiene-1-ol. 1,3,4,6-Tetrachloro-1,4-cyclohexadiene + H2O <=> 2,4,5-Trichloro-2,5-cyclohexadiene-1-ol + Hydrochloric acid (R05369, EC 3.8.1.5). Catalysed by haloalkane dehalogenase: L593_05270.
- 2,4,5-Trichloro-2,5-cyclohexadiene-1-ol <=> 2,5-Dichloro-2,5-cyclohexadiene-1,4-diol. 2,4,5-Trichloro-2,5-cyclohexadiene-1-ol + H2O <=> 2,5-Dichloro-2,5-cyclohexadiene-1,4-diol + Hydrochloric acid (R05370, EC 3.8.1.5). Catalysed by haloalkane dehalogenase: L593_05270.
- 3-Vinylcatechol <=> 2-Hydroxy-6-oxoocta-2,4,7-trienoate. 3-Vinylcatechol + Oxygen <=> 2-Hydroxy-6-oxoocta-2,4,7-trienoate (R05404, EC 1.13.11.2). Catalysed by catechol 2,3-dioxygenase: L593_07315.
- Benzoylacetyl-CoA <=> Benzoyl-CoA. Benzoylacetyl-CoA + CoA <=> Benzoyl-CoA + Acetyl-CoA (R05506, EC 2.3.1.16). Catalysed by acetyl-CoA acyltransferase: L593_06730.
- 4-Chlorocatechol <=> 5-Chloro-2-hydroxymuconic semialdehyde. 4-Chlorocatechol + Oxygen <=> 5-Chloro-2-hydroxymuconic semialdehyde (R05406, EC 1.13.11.2). Catalysed by catechol 2,3-dioxygenase: L593_07315.
- D-Mannonate <=> 2-Dehydro-3-deoxy-D-gluconate. D-Mannonate <=> 2-Dehydro-3-deoxy-D-gluconate + H2O (R05606, EC 4.2.1.8). Catalysed by mannonate dehydratase: L593_04730; mannonate dehydratase: L593_09895.
- 1-Hydroxymethylnaphthalene <=> 1-Naphthaldehyde. 1-Hydroxymethylnaphthalene + NAD+ <=> 1-Naphthaldehyde + NADH + H+ (R06917, EC 1.1.1.1). Catalysed by alcohol dehydrogenase: L593_01010.
- (2-Naphthyl)methanol <=> 2-Naphthaldehyde. (2-Naphthyl)methanol + NAD+ <=> 2-Naphthaldehyde + NADH + H+ (R06927, EC 1.1.1.1). Catalysed by alcohol dehydrogenase: L593_01010.
- 2-Phenylacetamide <=> Phenylacetic acid. 2-Phenylacetamide + H2O <=> Phenylacetic acid + Ammonia (R02540, EC 3.5.1.4). Catalysed by amidase: L593_09615.
- alpha-Oxo-benzeneacetic acid <=> Benzaldehyde. alpha-Oxo-benzeneacetic acid <=> Benzaldehyde + CO2 (R01764, EC 4.1.1.7). Catalysed by benzoylformate decarboxylase: L593_01145.
- beta-1,2,3,4,5,6-Hexachlorocyclohexane <=> beta-2,3,4,5,6-Pentachlorocyclohexanol. beta-1,2,3,4,5,6-Hexachlorocyclohexane + H2O <=> beta-2,3,4,5,6-Pentachlorocyclohexanol + Hydrochloric acid (R07669, EC 3.8.1.5). Catalysed by haloalkane dehalogenase: L593_05270.
- beta-2,3,4,5,6-Pentachlorocyclohexanol <=> beta-2,3,5,6-Tetrachloro-1,4-cyclohexanediol. beta-2,3,4,5,6-Pentachlorocyclohexanol + H2O <=> beta-2,3,5,6-Tetrachloro-1,4-cyclohexanediol + Hydrochloric acid (R07670, EC 3.8.1.5). Catalysed by haloalkane dehalogenase: L593_05270.
- Benzamide <=> Benzoate. Benzamide + H2O <=> Benzoate + Ammonia (R05590, EC 3.5.1.4). Catalysed by amidase: L593_09615.
- 2,4-Diamino-6-nitrotoluene <=> 2,4-Diamino-6-hydroxylaminotoluene (R08034, EC 1.2.7.1). Catalysed by pyruvate ferredoxin oxidoreductase alpha subunit: L593_13250; pyruvate ferredoxin oxidoreductase beta subunit: L593_13245.
- 3,24-Dioxocholest-4-en-26-oyl-CoA <=> 3-Oxochol-4-en-24-oyl-CoA. 3,24-Dioxocholest-4-en-26-oyl-CoA + CoA <=> 3-Oxochol-4-en-24-oyl-CoA + Propanoyl-CoA (R13467, EC 2.3.1.16). Catalysed by acetyl-CoA acyltransferase: L593_06730.
- 3,22-Dioxochol-4-en-24-oyl-CoA <=> 3-Oxopregnene-20-carboxyl-CoA. 3,22-Dioxochol-4-en-24-oyl-CoA + CoA <=> 3-Oxopregnene-20-carboxyl-CoA + Acetyl-CoA (R13471, EC 2.3.1.16). Catalysed by acetyl-CoA acyltransferase: L593_06730.
- 3-[(3aS,4S,5R,7aS)-5-Hydroxy-7a-methyl-1-oxooctahydro-1H-inden-4-yl]-3-oxopropanoyl-CoA <=> (3aS,4S,5R,7aS)-5-Hydroxy-7a-methyl-1-oxooctahydro-1H-indene-4-carboxyl-CoA + Acetyl-CoA. 3-[(3aS,4S,5R,7aS)-5-Hydroxy-7a-methyl-1-oxooctahydro-1H-inden-4-yl]-3-oxopropanoyl-CoA + CoA <=> (3aS,4S,5R,7aS)-5-Hydroxy-7a-methyl-1-oxooctahydro-1H-indene-4-carboxyl-CoA + Acetyl-CoA (R13479, EC 2.3.1.16). Catalysed by acetyl-CoA acyltransferase: L593_06730.
- 9-Carboxy-6-methyl-3,7-dioxononanoyl-CoA <=> 7-Carboxy-4-methyl-5-oxoheptanoyl-CoA. 9-Carboxy-6-methyl-3,7-dioxononanoyl-CoA + CoA <=> 7-Carboxy-4-methyl-5-oxoheptanoyl-CoA + Acetyl-CoA (R13483, EC 2.3.1.16). Catalysed by acetyl-CoA acyltransferase: L593_06730.

Other genes on the map:
- L593_00670: theronine dehydrogenase-like Zn-dependent dehydrogenase [K22969; EC 1.1.1.47]
- L593_11675: alcohol dehydrogenase GroES domain-containing protein [K22969; EC 1.1.1.47]
- L593_02325: cupin [K26933; EC 4.2.99.25]

Modules complete in this genome:
- Pentose phosphate pathway, oxidative phase, glucose-6P => ribulose-5P (M00006)
- F420 biosynthesis, archaea (M00378)
- CAM (Crassulacean acid metabolism), dark (M00168)
- Semi-phosphorylative Entner-Doudoroff pathway, gluconate => glycerate-3P (M00308)
- Sulfur reduction, sulfur => sulfide (M00986)

Related pathways:
- Glycolysis / Gluconeogenesis; Citrate cycle (TCA cycle); Pentose phosphate pathway; Fructose and mannose metabolism; Ascorbate and aldarate metabolism; Purine metabolism; Glycine, serine and threonine metabolism; Lysine biosynthesis; Lysine degradation; Tyrosine metabolism; Phenylalanine metabolism; Chlorocyclohexane and chlorobenzene degradation; Benzoate degradation; Inositol phosphate metabolism; Pyruvate metabolism; Xylene degradation; Chloroalkane and chloroalkene degradation; Naphthalene degradation; Aminobenzoate degradation; Glyoxylate and dicarboxylate metabolism; Styrene degradation; Methane metabolism; Carbon fixation by Calvin cycle; Other carbon fixation pathways; Vitamin B6 metabolism; Nicotinate and nicotinamide metabolism; Pinene, camphor and geraniol degradation; Nitrogen metabolism; Sulfur metabolism
